Blautia obeum ATCC 29174 (cgj-tang/MAMBO_MCMC_run): Folate Metabolism
Organism: Blautia obeum ATCC 29174
17 reactions and 15 genes.
The model file names no subsystems; reactions are grouped by the subsystem or pathway that their identifiers have in BiGG, VMH, KEGG or MetaCyc, so a group may be only a fragment of its pathway.

- 7,8-dihydroneopterin 3'-triphosphate(4-) + 3 H2O => Dihydroneopterin + 2 H+ + 3 phosphate in the cytosol. alkaline phosphatase (Dihydroneopterin) (EC 3.1.3.1), encoded by g.1354.peg.2195 [g89].
- meso-2,6-Diaminoheptanedioate + H2O + NADP+ <=> H+ + L-2-Amino-6-oxopimelate + NADPH + Ammonium in the cytosol. Meso-diaminopimelate D-dehydrogenase (EC 1.4.1.16), encoded by g.1354.peg.2583 [g210].
- 7,8-Dihydrofolate + NADP+ <=> Folate + NADPH in the cytosol. dihydrofolate reductase (EC 1.5.1.3), encoded by g.1354.peg.2316 [g222].
- 5-formyltetrahydrofolate(2-) + H+ <=> H2O + 5,10-Methenyltetrahydrofolate in the cytosol. aminomethyltransferase, encoded by g.1354.peg.371 [g289].
- 5-Formiminotetrahydrofolate + 2 H+ <=> 5,10-Methenyltetrahydrofolate + Ammonium in the cytosol. Formiminotetrahydrofolate cyclodeaminase (EC 4.3.1.4) (EC 3.2.1.18), encoded by g.1354.peg.3185 [g290].
- H2O + 5,10-Methenyltetrahydrofolate <=> 10-Formyltetrahydrofolate + H+ in the cytosol. methenyltetrahydrofolate cyclohydrolase (EC 3.5.4.9), encoded by g.1354.peg.98 [g295] or (g.1354.peg.3262 [g201] and g.1354.peg.3262 [g201]).
- 10-Formyltetrahydrofolate + ATP + 4 L-glutamate(1-) => 10-formyltetrahydrofolate-[Glu](5) + ADP + 3 H2O + H+ + phosphate in the cytosol. folylpolyglutamate synthetase (10fthf) (EC 6.3.2.17), encoded by (g.1354.peg.10 [g225] or g.1354.peg.121 [g224] or g.1354.peg.214 [g223]) and (g.1354.peg.214 [g223] or g.1354.peg.121 [g224] or g.1354.peg.10 [g225]).
- 5,10-Methylenetetrahydrofolate + NADP+ <=> 5,10-Methenyltetrahydrofolate + NADPH in the cytosol. methylenetetrahydrofolate dehydrogenase (NADP) (EC 1.5.1.5), encoded by g.1354.peg.3262 [g201] and g.1354.peg.3262 [g201].
- 5-formyltetrahydrofolate(2-) + ATP => ADP + 5,10-Methenyltetrahydrofolate + phosphate in the cytosol. 5-formethyltetrahydrofolate cyclo-ligase (EC 6.3.3.2), encoded by g.1354.peg.1008 [g294].
- 5-Formiminotetrahydrofolate + L-glutamate(1-) <=> N-Formimidoyl-L-glutamate + H+ + 5,6,7,8-Tetrahydrofolate in the cytosol. Glutamate formiminotransferase (EC 2.1.2.5) @ Glutamate formyltransferase, encoded by g.1354.peg.2502 [g342].
- ATP + L-glutamate(1-) + 5,6,7,8-Tetrahydrofolate => ADP + H+ + phosphate + Tetrahydrofolyl-[Glu](2) in the cytosol. TetrahydrofolateL-glutamate gamma-ligase (ADP-forming) (EC 6.3.2.17), encoded by (g.1354.peg.10 [g225] or g.1354.peg.121 [g224] or g.1354.peg.214 [g223]) and (g.1354.peg.214 [g223] or g.1354.peg.10 [g225] or g.1354.peg.121 [g224]).
- ATP + Formate + 5,6,7,8-Tetrahydrofolate => 10-Formyltetrahydrofolate + ADP + phosphate in the cytosol. Formate-tetrahydrofolate ligase (EC 6.3.2.17), encoded by g.1354.peg.98 [g295].
- Glycine + NAD+ + 5,6,7,8-Tetrahydrofolate => CO2 + 5,10-Methylenetetrahydrofolate + NADH + Ammonium in the cytosol. Glycine Cleavage System (EC 2.1.2.10), encoded by g.1354.peg.371 [g289].
- 5-Methyltetrahydrofolate + NADP+ <=> 2 H+ + 5,10-Methylenetetrahydrofolate + NADPH in the cytosol. methylenetetrahydrofolate reductase NADPH2 (EC 1.5.1.20), encoded by g.1354.peg.2832 [g430].
- 5-Methyltetrahydrofolate + NAD+ <=> 2 H+ + 5,10-Methylenetetrahydrofolate + NADH in the cytosol. 5-methyltetrahydrofolate:NAD+ oxidoreductase One carbon pool by folate / Methane metabolism EC:1.5.1.20, encoded by g.1354.peg.2832 [g430].
- 2-Amino-4-hydroxy-6-hydroxymethyl-7,8-dihydropteridine + ATP => 2-Amino-4-hydroxy-6-hydroxymethyl-7,8-dihydropteridine diphosphate + AMP + H+ in the cytosol. 2-amino-4-hydroxy-6-hydroxymethyldihydropteridine diphosphokinase (EC 2.7.6.3), encoded by g.1354.peg.2819 [g217].
- 2-Amino-4-hydroxy-6-hydroxymethyl-7,8-dihydropteridine diphosphate + 4-Aminobenzoate => Dihydropteroate + Diphosphate in the cytosol. dihydropteroate synthase (EC 2.5.1.15), encoded by g.1354.peg.2798 [g232].